450.90 (emmamglass/PATHGENN): genome-scale metabolic model of Legionella longbeachae
File 450.90.sbml in the GitHub repository emmamglass/PATHGENN.

The model has 1220 reactions, 1295 metabolites and 1002 genes. Metabolites by compartment: cytosol 1257, extracellular 38.
The model file names no subsystems; reactions are grouped by the subsystem or pathway that their identifiers have in BiGG, VMH, KEGG or MetaCyc, so a group may be only a fragment of its pathway.

Subsystems (reactions, genes):
- Reactions with no subsystem: 110, 146
- Purine metabolism: 79, 102
- Pyrimidine metabolism: 78, 52
- Exchange and demand reactions: 42, 0
- Fatty acid biosynthesis: 39, 34
- Arginine and proline metabolism: 34, 41
- Transport: 33, 0
- Ubiquinone and other terpenoid-quinone biosynthesis: 26, 36
- Alanine, aspartate and glutamate metabolism: 25, 37
- Porphyrin and chlorophyll metabolism: 25, 33
- Fatty acid elongation: 23, 12
- Glycolysis / Gluconeogenesis: 23, 36
- Glycine, serine and threonine metabolism: 22, 33
- Metabolism of xenobiotics by cytochrome P450: 20, 10
- Cysteine and methionine metabolism: 19, 21
- Glycerophospholipid metabolism: 19, 16
- Nicotinate and nicotinamide metabolism: 19, 29
- Valine, leucine and isoleucine degradation: 18, 22
- Pentose phosphate pathway: 17, 21
- Phenylalanine, tyrosine and tryptophan biosynthesis: 17, 31
- Amino sugar and nucleotide sugar metabolism: 17, 19
- Histidine metabolism: 16, 17
- Phenylalanine metabolism: 16, 27
- Folate biosynthesis: 16, 14
- Lipopolysaccharide biosynthesis: 14, 16
- Fructose and mannose metabolism: 12, 16
- Citrate cycle (TCA cycle): 12, 20
- Pyruvate metabolism: 12, 20
- Pantothenate and CoA biosynthesis: 12, 11
- One carbon pool by folate: 12, 13
- Lysine biosynthesis: 11, 18
- Fatty Acid Degradation: 11, 22
- Glutathione metabolism: 11, 23
- Glyoxylate and dicarboxylate metabolism: 11, 21
- Thiamine metabolism: 11, 11
- Glycerolipid metabolism: 10, 13
- Chlorocyclohexane and chlorobenzene degradation: 10, 7
- Drug metabolism - other enzymes: 10, 14
- Vitamin B6 metabolism: 9, 8
- Methane metabolism: 9, 11
- Terpenoid backbone biosynthesis: 9, 8
- Tryptophan metabolism: 9, 16
- Riboflavin metabolism: 9, 11
- Steroid biosynthesis: 8, 3
- beta-Alanine metabolism: 8, 12
- Propanoate metabolism: 8, 9
- Aminobenzoate degradation: 8, 15
- Steroid hormone biosynthesis: 8, 2
- Inositol phosphate metabolism: 7, 8
- Biotin metabolism: 7, 11
- Chloroalkane and chloroalkene degradation: 6, 10
- Tyrosine metabolism: 6, 11
- Taurine and hypotaurine metabolism: 6, 6
- Starch and sucrose metabolism: 6, 6
- Peptidoglycan biosynthesis: 6, 9
- Pentose and glucuronate interconversions: 6, 8
- Nitrogen metabolism: 5, 10
- C5-Branched dibasic acid metabolism: 5, 6
- Selenocompound metabolism: 5, 17
- Drug metabolism - cytochrome P450: 5, 11
- Limonene and pinene degradation: 5, 9
- Butanoate metabolism: 5, 4
- Cyanoamino acid metabolism: 5, 3
- Geraniol degradation: 5, 4
- Streptomycin biosynthesis: 5, 7
- Carotenoid biosynthesis: 5, 1
- Benzoate degradation: 4, 7
- Toluene degradation: 4, 4
- D-Glutamine and D-glutamate metabolism: 4, 9
- Phenylpropanoid biosynthesis: 4, 3
- Styrene degradation: 4, 8
- Valine, leucine and isoleucine biosynthesis: 4, 4
- Galactose metabolism: 3, 10
- Caprolactam degradation: 3, 6
- fatty acid beta-oxidation II (peroxisome): 3, 6
- Fluorobenzoate degradation: 3, 5
- Synthesis and degradation of ketone bodies: 3, 4
- Biosynthesis of unsaturated fatty acids: 3, 9
- Lysine degradation: 3, 4
- Carbon fixation in photosynthetic organisms: 3, 2
- D-Alanine metabolism: 3, 6
- Biosynthesis of 12-, 14- and 16-membered macrolides: 3, 2
- Monoterpenoid biosynthesis: 3, 1
- Nitrotoluene degradation: 3, 1
- phytyl diphosphate biosynthesis: 3, 1
- Steroid degradation: 3, 2
- Clavulanic acid biosynthesis: 3, 1
- alpha-Linolenic acid metabolism: 3, 1
- Biosynthesis of type II polyketide products: 2, 2
- Naphthalene degradation: 2, 6
- Arachidonic acid metabolism: 2, 1
- Aminoacyl-tRNA biosynthesis: 2, 3
- Sesquiterpenoid and triterpenoid biosynthesis: 2, 1
- molybdenum cofactor biosynthesis: 2, 4
- Penicillin and cephalosporin biosynthesis: 2, 2
- Biosynthesis of vancomycin group antibiotics: 2, 2
- Sulfur metabolism: 2, 3
- Retinol metabolism: 1, 6
- Phosphonate and phosphinate metabolism: 1, 1
- Butirosin and neomycin biosynthesis: 1, 1
- superpathway of cytosolic glycolysis (plants), pyruvate dehydrogenase and TCA cycle: 1, 3
- cyanate degradation: 1, 7
- beta-alanine biosynthesis II: 1, 2
- superpathway of seleno-compound metabolism: 1, 3
- Kdo transfer to lipid IVA III (Chlamydia): 1, 2
- pyruvate fermentation to acetate and lactate I: 1, 7
- Ascorbate and aldarate metabolism: 1, 2
- unsaturated, even numbered fatty acid beta-oxidation: 1, 2
- Biosynthesis of ansamycins: 1, 1
- citrate lyase activation: 1, 1
- Lipoic acid metabolism: 1, 1
- enterobacterial common antigen biosynthesis: 1, 2
- N-Glycan biosynthesis: 1, 5
- Tetracycline biosynthesis: 1, 1
- Carbon fixation pathways in prokaryotes: 1, 1
- Polyketide sugar unit biosynthesis: 1, 1
- glycerol degradation V: 1, 1
- lactose degradation II: 1, 2
- Sphingolipid metabolism: 1, 2
- Tropane, piperidine and pyridine alkaloid biosynthesis: 1, 1
- superpathway of (Kdo)2-lipid A biosynthesis: 1, 2
- Ethylbenzene degradation: 1, 1
- iron reduction and absorption: 1, 0
- L-leucine degradation I: 1, 0
- thiazole component of thiamine diphosphate biosynthesis IV: 1, 0
- thiazole biosynthesis III (eukaryotes): 1, 0
- fatty acid salvage: 1, 0
- pyruvate fermentation to hexanol (engineered): 1, 0
- C4 photosynthetic carbon assimilation cycle, NAD-ME type: 1, 0
- superpathway of phospholipid biosynthesis I (bacteria): 1, 0

Biomass reaction Biomass Reaction: 0.4 Protein biosynthesis + 0.15 RNA transcription + 0.05 DNA replication + 0.05 Lipid + 0.2 Cofactor Pool + 20 H2O + 20 ATP => Biomass + 20 ADP + 20 Phosphate